Exchange and demand reactions in an organism or community that the file does not name
Subsystem of Methylacidiphylum fumariolicum Pic - GEMv1.0.2 (cristalzucsd/Methylacidiphilum_fumariolicum), a genome-scale metabolic model of an organism or community that the file does not name. It holds 39 reactions.

Boundary reactions, cytosol, both ways: cob(III)alamin.

Boundary reactions, cytosol, leaves the system: Biomass: total.

Boundary reactions, periplasm, leaves the system: cytochrome c554.

Boundary reactions, periplasm, both ways: cytochrome c554.

Boundary reactions, extracellular, leaves the system: methane; propane; propan-2-ol; H2; N2; CO2; carbon monoxide; formate; succinate; 2-oxoglutarate; acetate; pyruvate; (S)-lactate; ethanol; nitrite; Nitric oxide; Nitrous oxide.

Boundary reactions, extracellular, both ways: Acetone; ammonium; dioxygen; H2O; H+; phosphate; sulfate; Fe2+; Mg2+; K+; Na+; Zn2+; molybdate; Copper; Cobalt; Calcium; Chloride; Manganese.